iTri101 (Robaina/cgem_galapagos): Terpenoid Synthesis
Organism: an organism or community that the file does not name
27 reactions and 18 genes.

reaction | equation | compartment | EC | gene rule | PMID
1,4-dihydroxy-2-naphthoate octaprenyltransferase | H+ + 1-4-Dihydroxy-2-naphthoate + Farnesylfarnesylgeraniol <=> Inorganic Diphosphate + CO2 + 2-Demethylmenaquinol_8 | cytosol | 2.5.1.74 | Tery_4071 | -
Hydroxybenzoate octaprenyltransferase | Farnesylfarnesylgeraniol + 4-Hydroxybenzoate <=> Inorganic Diphosphate + 3-Octaprenyl-4-hydroxybenzoate | cytosol | 2.5.1.39 | Tery_0232 | -
Octaprenyl-hydroxybenzoate decarboxylase | H+ + 3-Octaprenyl-4-hydroxybenzoate <=> CO2 + 2-Octaprenylphenol | cytosol | 4.1.1.98 | Tery_1508 | -
chorismate pyruvate-lyase (4-hydroxybenzoate-forming) | Chorismate => Pyruvate + 4-Hydroxybenzoate | cytosol | 4.1.3.40 | Tery_3700 | -
1-Deoxy-D-xylulose-5-phosphate isomeroreductase | NADPH + H+ + 1-deoxy-D-xylulose5-phosphate <=> NADP+ + 2-C-methyl-D-erythritol4-phosphate | cytosol | 1.1.1.267 | Tery_0416 | -
CTP: 2-C-Methyl-D-erythritol 4-phosphate cytidylyltransferase | H+ + CTP + 2-C-methyl-D-erythritol4-phosphate => Inorganic Diphosphate + 4-cytidine5-diphospho-2-C-methyl-D-erythritol | cytosol | 2.7.7.60 | Tery_0609 | -
ATP: 4-(Cytidine 5'-diphospho)-2-C-methyl-D-erythritol | ATP + 4-cytidine5-diphospho-2-C-methyl-D-erythritol => ADP + H+ + 2-phospho-4-cytidine5-diphospho-2-C-methyl-D-erythritol | cytosol | 2.7.1.148 | Tery_4700 | -
2-Phospho-4-(cytidine 5'-diphospho)-2-C-methyl-D-erythritol | 2-phospho-4-cytidine5-diphospho-2-C-methyl-D-erythritol => CMP + 2-C-methyl-D-erythritol2-4-cyclodiphosphate | cytosol | 4.6.1.12 | Tery_4716 | -
4-hydroxy-3-methylbut-2-en-1-yl diphosphate synthase | H+ + 2 Reduced_ferredoxin + 2-C-methyl-D-erythritol2-4-cyclodiphosphate => H2O + 2 Oxidized_ferredoxin + 1-Hydroxy-2-methyl-2-butenyl_4-diphosphate | cytosol | 1.17.7.1 | Tery_4522 | -
isopentenyl-diphosphate:NAD(P)+ oxidoreductase | NADPH + H+ + 1-Hydroxy-2-methyl-2-butenyl_4-diphosphate => NADP+ + H2O + Isopentenyldiphosphate | cytosol | 1.17.1.2 | Tery_4479 | -
Dimethylallyl-diphosphate:isopentenyl-diphosphate | Isopentenyldiphosphate + DMAPP => Inorganic Diphosphate + Geranyldiphosphate | cytosol | 2.5.1.1, 2.5.1.10, 2.5.1.29 | Tery_4173 | -
Geranyl-diphosphate:isopentenyl-diphosphate geranyltrans-transferase | Isopentenyldiphosphate + Geranyldiphosphate => Inorganic Diphosphate + Farnesyldiphosphate | cytosol | 2.5.1.1, 2.5.1.10, 2.5.1.29 | Tery_4173 | -
Farnesyl diphosphate:Isopentenyl diphosphate farnesyl transferase | Farnesyldiphosphate + Isopentenyldiphosphate => Inorganic Diphosphate + Geranylgeranyl_diphosphate | cytosol | 2.5.1.29 | Tery_4173 | -
homogentisate geranylgeranyltransferase | Geranylgeranyl_diphosphate + homogentisate + H+ => Inorganic Diphosphate + CO2 + 6-geranylgeranyl-2-methylbenzene-1_4-diol | cytosol | 2.5.1.116 | Tery_3881 | -
Geranylgeranyl-diphosphate:geranylgeranyl-diphosphate | 2 Geranylgeranyl_diphosphate => Inorganic Diphosphate + Prephytoene_diphosphate | cytosol | 2.5.1.32 | Tery_4010 | -
prephytoene diphosphate:geranylgeranyl-diphosphate | Prephytoene_diphosphate => Inorganic Diphosphate + Phytoene | cytosol | 2.5.1.32 | Tery_4010 | -
all-trans-nonaprenyl-diphosphate synthase | Geranylgeranyl_diphosphate + 5 Isopentenyldiphosphate => 5 Inorganic Diphosphate + Solanesyl_diphosphate | cytosol | 2.5.1.85 | Tery_0157 | -
tocopherol phytyltransferase | homogentisate + Solanesyl_diphosphate => Inorganic Diphosphate + CO2 + 2-methyl-6-all-trans-nonaprenyl-1 4 benzoquinol | cytosol | 2.5.1.117 | Tery_3881 | -
MPBQ/MSBQ methyltransferase | S-Adenosyl-L-methionine + 2-methyl-6-all-trans-nonaprenyl-1 4 benzoquinol => Plastoquinol_9 + S-Adenosylhomocysteine | cytosol | 2.1.1.295 | Tery_2173 | -
trans-hexaprenyltranstransferase | Farnesyldiphosphate + 4 Isopentenyldiphosphate => 4 Inorganic Diphosphate + all-trans-Heptaprenyl_diphosphate | cytosol | 2.5.1.30 | Tery_0157 | -
di-trans,poly-cis-Decaprenyl-diphosphate:isopentenyl-diphosphate | Farnesyldiphosphate + 8 Isopentenyldiphosphate => 8 Inorganic Diphosphate + Bactoprenyl_diphosphate | cytosol | 2.5.1.31 | Tery_2432 | -
all-trans-nonaprenyl-diphosphate synthase | 7 Isopentenyldiphosphate + Geranyldiphosphate => 7 Inorganic Diphosphate + Solanesyl_diphosphate | cytosol | 2.5.1.84 | Tery_0157 | -
Isopentenyl-diphosphate delta3-delta2-isomerase | Isopentenyldiphosphate <=> DMAPP | cytosol | 5.3.3.2 | Tery_1589 | -
dimethyallyl diphosphate:NADP+ oxidoreductase | NADPH + H+ + 1-Hydroxy-2-methyl-2-butenyl_4-diphosphate => NADP+ + H2O + DMAPP | cytosol | 1.17.1.2 | Tery_4479 | -
isopentenyl-diphosphate:NAD+ oxidoreductase | NADH + H+ + 1-Hydroxy-2-methyl-2-butenyl_4-diphosphate => NAD+ + H2O + Isopentenyldiphosphate | cytosol | 1.17.1.2 | Tery_4479 | -
Dimethylallyl-diphosphate:isopentenyl-diphosphate | NADH + H+ + 1-Hydroxy-2-methyl-2-butenyl_4-diphosphate => NAD+ + H2O + DMAPP | cytosol | 1.17.1.2 | Tery_4479 | -
Phenylpyruvate:oxygen oxidoreductase (hydroxylating,decarboxylating) | p-hydroxyphenylpyruvate + Diatomic oxygen <=> CO2 + homogentisate | cytosol | 1.13.11.27 | Tery_4182 | -